One subsystem of SRR9206471.asm1 (Gibbons-Lab/2021_microbiome_course_data), a genome-scale metabolic model of an organism or community that the file does not name: 17 reactions and 14 genes.
The model file names no subsystems; reactions are grouped by the subsystem or pathway that their identifiers have in BiGG, VMH, KEGG or MetaCyc, so a group may be only a fragment of its pathway.

1. AAAN
   Acetaldehyde + Acetyl-CoA + H+ + NADH <-> S-acetoin + CoA + NAD+  (cytosol)
   Genes: k141_41_21 and k141_72_25

2. Alcohol dehydrogenase (butanol) NADP depnedent, EC 1.1.1.-, 1.1.1.1, 1.1.1.188, 1.1.1.2, 1.1.1.21
   Butanol + NADP+ -> Butanal + H+ + NADPH  (cytosol)
   Genes: k141_15_3

3. Butanol synthase, EC 1.1.1.-
   Butanal + H+ + NADH <-> 1-Butanol + NAD+  (cytosol)
   Genes: k141_15_3 or k141_51_30

4. Butanol synthase (NADPH), EC 1.1.1.-, 1.1.1.1, 1.1.1.188, 1.1.1.2, 1.1.1.21
   Butanal + H+ + NADPH -> 1-Butanol + NADP+  (cytosol)
   Genes: k141_15_3

5. 3-HYDROXYBUTYRATE-DEHYDROGENASE-RXN, EC 1.1.1.30
   (R)-3-Hydroxybutanoate + NAD+ <-> Acetoacetate + H+ + NADH  (cytosol)
   Genes: k141_14_3 or k141_27_22

6. R R  butanediol dehydrogenase, EC 1.1.1.4
   R R 2 3 Butanediol + NAD+ <-> R Acetoin + H+ + NADH  (cytosol)
   Genes: k141_103_18 or k141_132_11 or k141_27_22

7. Acetoin dehydrogenase, EC 1.1.1.303
   R Acetoin + NAD+ -> Diacetyl + H+ + NADH  (cytosol)
   Genes: k141_27_22

8. ACTD_1
   Diacetyl + NADH + H+ -> R Acetoin + NAD+  (cytosol)
   Genes: k141_121_27

9. Acetoin dehydrogenase
   R Acetoin + NADP+ -> Diacetyl + H+ + NADPH  (cytosol)
   Genes: k141_27_22

10. SAOR
   Diacetyl + NADH + H+ -> S-acetoin + NAD+  (cytosol)
   Genes: k141_121_27

11. Butyrate kinase, EC 2.7.2.7
   ATP + Butyrate (n-C4:0) <-> ADP + Butanoyl phosphate  (cytosol)
   Genes: k141_8_18

12. Phosphate butyryltransferase, EC 2.3.1.19
   Butanoyl-CoA + Phosphate <-> Butanoyl phosphate + CoA  (cytosol)
   Genes: k141_32_6 or k141_8_19

13. HCO3 equilibration reaction, EC 4.2.1.1
   CO2 + H2O <-> H+ + Bicarbonate  (cytosol)
   Genes: k141_23_13 (can also be spontaneous)

14. T2ECR
   Crotonoyl-CoA + H+ + NADPH -> Butanoyl-CoA + NADP+  (cytosol)
   Genes: k141_158_21

15. BNOCA
   Butanoyl-CoA + H+ + NADPH -> Butanal + CoA + NADP+  (cytosol)
   Genes: k141_15_3

16. Butyryl-coA reductase (NADH), EC 1.2.1.10, 1.2.1.57, 1.2.1.87
   Butanoyl-CoA + H+ + NADH -> Butanal + CoA + NAD+  (cytosol)
   Genes: k141_15_3

17. VACOAI_2
   4 H+ + Vinylacetyl-CoA <-> Crotonyl-CoA  (cytosol)

Subsystem: Butanoate metabolism